Alanine and Aspartate Metabolism in an organism or community that the file does not name
Subsystem of SRR9205940.asm1 (Gibbons-Lab/2021_microbiome_course_data), a genome-scale metabolic model of an organism or community that the file does not name. It holds 9 reactions and 15 genes.
The model file names no subsystems; reactions are grouped by the subsystem or pathway that their identifiers have in BiGG, VMH, KEGG or MetaCyc, so a group may be only a fragment of its pathway.

- L-Alanine ⇌ D-Alanine in the cytosol. Alanine racemase (EC 5.1.1.1), encoded by k141_59_66 or k141_80_75.
- 2-Oxoglutarate + L-Alanine ⇌ L-Glutamate + Pyruvate in the cytosol. L-alanine transaminase (EC 2.6.1.2), encoded by k141_30_26 or k141_35_85 or k141_38_34.
- 2-Oxoglutarate + L-Aspartate ⇌ L-Glutamate + Oxaloacetate in the cytosol. Aspartate transaminase (EC 2.6.1.1), encoded by k141_16_16 or k141_30_26 or k141_35_85 or k141_38_34 or k141_45_13.
- L-Asparagine + H2O → L-Aspartate + Ammonium in the periplasm. L-asparaginase (EC 3.5.1.1, 3.5.1.38, 3.5.5.4), encoded by k141_26_109 or k141_85_23.
- L-Asparagine + H2O → L-Aspartate + Ammonium in the cytosol. L-asparaginase (EC 3.5.1.1, 3.5.1.38, 3.5.5.4), encoded by k141_26_109 or k141_30_38 or k141_75_77 or k141_85_23.
- L-Aspartate + ATP + L-Glutamine + H2O → AMP + L-Asparagine + L-Glutamate + H+ + Diphosphate in the cytosol. Asparagine synthase (glutamine-hydrolysing) (EC 6.3.5.4), encoded by k141_75_77 or k141_89_28.
- L-Aspartate + ATP + Ammonium → AMP + L-Asparagine + H+ + Diphosphate in the cytosol. Asparagine synthetase (EC 6.3.1.1, 6.3.5.4), encoded by k141_26_109 or k141_88_27 or k141_89_28.
- L-Aspartate + H2O + O2 → Hydrogen peroxide + Ammonium + Oxaloacetate in the cytosol. L-aspartate oxidase (EC 1.4.3.16, 1.4.3.2), encoded by k141_19_15.
- L-Aspartate → Fumarate + Ammonium in the cytosol. L-aspartase (EC 4.3.1.1), encoded by k141_26_107.